Nitrogen metabolism in Arthrobacter chlorophenolicus (strain A6 / ATCC 700700 / DSM 12829 / JCM 12360)
Subsystem of Path2Models BMID000000141530, a genome-scale metabolic model of Arthrobacter chlorophenolicus (strain A6 / ATCC 700700 / DSM 12829 / JCM 12360). It holds 18 reactions and 32 genes.
The model assigns no subsystems; reactions are grouped by the KEGG pathway of their KEGG reaction, so a group may be only a fragment of its pathway. Arrows are two-way because the pipeline did not curate directions.

1. L-Glutamate:ammonia ligase (ADP-forming), EC 6.3.1.2
   H(+) + L-glutamine zwitterion + ADP + phosphate ⇌ NH4(+) + ATP + L-glutamate  (intracellular)
   Genes: Achl_1591 or Achl_1594 or Achl_3525 or Achl_3622 or MetaCyc_GH1A_1621_MONOMER or MetaCyc_GH1A_1624_MONOMER or MetaCyc_GH1A_3583_MONOMER
   KEGG R00253

2. L-Glutamate:NADP+ oxidoreductase (transaminating), EC 1.4.1.13
   H(+) + 2-oxoglutarate + L-glutamine zwitterion + NADPH ⇌ NADP(+) + 2 L-glutamate  (intracellular)
   Genes: Achl_1686 or Achl_1687 or Achl_0460 or Achl_1431 or Achl_2430 or Achl_2832 or Achl_3577 or MetaCyc_GH1A_1723_MONOMER or MetaCyc_GH1A_3581_MONOMER
   KEGG R00114

3. L-glutamate:NAD+ oxidoreductase (transaminating), EC 1.4.1.14
   H(+) + NADH(2-) + 2-oxoglutarate + L-glutamine zwitterion ⇌ NAD(+) + 2 L-glutamate  (intracellular)
   Genes: Achl_1686 or Achl_1687 or Achl_0460 or Achl_1431 or Achl_2430 or Achl_2832 or Achl_3577 or MetaCyc_GH1A_1723_MONOMER
   KEGG R00093

4. L-glutamate:NAD+ oxidoreductase (deaminating), EC 1.4.1.2, 1.4.1.3, 1.4.1.4
   H2O + NAD(+) + L-glutamate ⇌ H(+) + NADH(2-) + NH4(+) + 2-oxoglutarate  (intracellular)
   Genes: Achl_2430 or Achl_3577 or Achl_0460 or Achl_1431 or Achl_1686 or Achl_1687 or Achl_2832 or MetaCyc_GH1A_2480_MONOMER
   KEGG R00243

5. L-Glutamate:NADP+ oxidoreductase (deaminating), EC 1.4.1.13, 1.4.1.2, 1.4.1.3, 1.4.1.4
   H2O + NADP(+) + L-glutamate ⇌ H(+) + NH4(+) + 2-oxoglutarate + NADPH  (intracellular)
   Genes: Achl_3577 or Achl_0460 or Achl_1431 or Achl_1686 or Achl_1687 or Achl_2430 or Achl_2832 or MetaCyc_GH1A_1723_MONOMER or MetaCyc_GH1A_3581_MONOMER or MetaCyc_GH1A_3635_MONOMER
   KEGG R00248

6. L-glutamate:ferredoxin oxidoreductase (transaminating), EC 1.4.7.1
   2 H(+) + 2 reduced ferredoxin + 2-oxoglutarate + L-glutamine zwitterion ⇌ 2 oxidized ferredoxin + 2 L-glutamate  (intracellular)
   Genes: MetaCyc_GH1A_1723_MONOMER or MetaCyc_GH1A_3580_MONOMER or MetaCyc_GH1A_1722_MONOMER
   KEGG R00021

7. nitrite:ferredoxin oxidoreductase, EC 1.7.7.2
   nitrite + 2 oxidized ferredoxin + H2O ⇌ 2 reduced ferredoxin + nitrate  (intracellular)
   Genes: Achl_1312
   KEGG R00791

8. Ammonia:ferredoxin oxidoreductase, EC 1.7.7.1
   7 H(+) + nitrite + 6 reduced ferredoxin ⇌ NH4(+) + 6 oxidized ferredoxin + 2 H2O  (intracellular)
   Genes: Achl_1305 or Achl_1306
   KEGG R00790

9. NIRBD-RXN.c, EC 1.6.6.-, 1.7.1.4
   5 H(+) + 3 NADH(2-) + nitrite ⇌ NH4(+) + 2 H2O + 3 NAD(+)  (intracellular)
   Genes: Achl_1305 or Achl_1306
   KEGG R00787

10. nitrite:NAD+ oxidoreductase, EC 1.17.3.2, 1.7.1.1, 1.7.1.2
   H(+) + NADH(2-) + nitrate ⇌ nitrite + H2O + NAD(+)  (intracellular)
   Genes: Achl_1312
   KEGG R00794

11. nitrite:acceptor oxidoreductase, EC 1.7.99.4
   nitrite + H2O + an oxidized electron acceptor ⇌ nitrate + AH2  (intracellular)
   Genes: Achl_1312
   KEGG R00798

12. nitrite:NADP+ oxidoreductase, EC 1.7.1.1, 1.7.1.2, 1.7.1.3
   H(+) + nitrate + NADPH ⇌ nitrite + H2O + NADP(+)  (intracellular)
   Genes: Achl_1312
   KEGG R00796

13. Nitrite reductase (NAD(P)H), EC 1.7.1.4
   5 H(+) + nitrite + 3 NADPH ⇌ NH4(+) + 2 H2O + 3 NADP(+)  (intracellular)
   Genes: Achl_1305 or Achl_1306 or MetaCyc_GH1A_1329_MONOMER or MetaCyc_GH1A_1330_MONOMER
   KEGG R00789

14. ammonia:ferricytochrome-c oxidoreductase, EC 1.7.2.2
   6 H(+) + nitrite + 6 ferrocytochrome c ⇌ NH4(+) + 2 H2O + 6 ferricytochrome c  (intracellular)
   Genes: Achl_1305 or Achl_1306
   KEGG R05712

15. Carbon-dioxide:ammonia ligase (ADP-forming,carbamate-phosphorylating), EC 6.3.4.16
   3 H(+) + carbamoyl phosphate(2-) + 2 ADP + phosphate ⇌ CO(2) + NH4(+) + H2O + 2 ATP  (intracellular)
   Genes: MetaCyc_GH1A_2037_MONOMER
   KEGG R00149

16. carbonate hydro-lyase (carbon-dioxide-forming), EC 1.6.5.4, 4.2.1.1
   H(+) + bicarbonate ⇌ CO(2) + H2O  (intracellular)
   Genes: Achl_1253 or Achl_1840 or MetaCyc_GH1A_1276_MONOMER
   KEGG R00132, R10092

17. Nitrile aminohydrolase, EC 3.5.5.1, 3.5.5.2, 3.5.5.5, 3.5.5.7
   2 H2O + a nitrile ⇌ NH4(+) + fatty acid anion  (intracellular)
   Genes: MetaCyc_GH1A_1205_MONOMER or MetaCyc_GH1A_3300_MONOMER
   KEGG R00540

18. ethylnitronate:oxygen 2-oxidoreductase (nitrite-forming), EC 1.13.12.16
   H(+) + nitrite + H2O + flavin mononucleotide + acetaldehyde ⇌ FMNH2 + nitroethane + dioxygen  (intracellular)
   Genes: Achl_0756
   KEGG R00025